Glycine, serine and threonine metabolism in Buchnera aphidicola subsp. Acyrthosiphon pisum (strain TLW03)
Subsystem of Path2Models BMID000000141053, a genome-scale metabolic model of Buchnera aphidicola subsp. Acyrthosiphon pisum (strain TLW03). It holds 15 reactions and 21 genes.
The model assigns no subsystems; reactions are grouped by the KEGG pathway of their KEGG reaction, so a group may be only a fragment of its pathway. Arrows are two-way because the pipeline did not curate directions.

- 3-phospho-D-glycerate ⇌ 2-phospho-D-glycerate in the intracellular. 2-Phospho-D-glycerate 2,3-phosphomutase (EC 5.4.2.1, 5.4.2.4), encoded by CWQ_01620 or MetaCyc_BU304_MONOMER.
- ATP + L-aspartate(1-) ⇌ 4-phosphonato-L-aspartic acid(2-) + ADP in the intracellular. ATP:L-aspartate 4-phosphotransferase (EC 2.7.2.4), encoded by CWQ_01040 or MetaCyc_BU194_MONOMER.
- H(+) + 4-phosphonato-L-aspartic acid(2-) + NADPH ⇌ L-aspartate 4-semialdehyde + NADP(+) + phosphate in the intracellular. L-Aspartate-4-semialdehyde:NADP+ oxidoreductase (phosphorylating) (EC 1.2.1.11), encoded by CWQ_02405 or MetaCyc_BU448_MONOMER.
- H(+) + NADH(2-) + L-aspartate 4-semialdehyde ⇌ L-homoserine zwitterion + NAD(+) in the intracellular. L-Homoserine:NAD+ oxidoreductase (EC 1.1.1.3), encoded by CWQ_01040.
- H(+) + O-phosphonato-L-homoserine(2-) + ADP ⇌ ATP + L-homoserine zwitterion in the intracellular. ATP:L-homoserine O-phosphotransferase (EC 2.7.1.39), encoded by CWQ_01035 or MetaCyc_BU193_MONOMER.
- H(+) + L-aspartate 4-semialdehyde + NADPH ⇌ L-homoserine zwitterion + NADP(+) in the intracellular. L-homoserine:NADP+ oxidoreductase (EC 1.1.1.3), encoded by CWQ_01040 or MetaCyc_BU194_MONOMER.
- H(+) + NADH(2-) + lipoylprotein ⇌ dihydrolipoylprotein + NAD(+) in the intracellular. dihydrolipoylprotein:NAD+ oxidoreductase (EC 1.8.1.4), encoded by CWQ_01110.
- NH4(+) + dihydrolipoylprotein + (6R)-5,10-methylenetetrahydrofolate ⇌ (6S)-5,6,7,8-tetrahydrofolate + S(8)-aminomethyldihydrolipoylprotein in the intracellular. S-aminomethyldihydrolipoylprotein:(6S)-tetrahydrofolate aminomethyltransferase (ammonia-forming) (EC 2.1.2.10), encoded by CWQ_01540.
- (6R)-5,10-methylenetetrahydrofolate + H2O + glycine ⇌ L-serine + (6S)-5,6,7,8-tetrahydrofolate in the intracellular. 5,10-Methylenetetrahydrofolate:glycine hydroxymethyltransferase (EC 2.1.2.1), encoded by CWQ_01540 or MetaCyc_BU289_MONOMER.
- H2O + D-glyceraldehyde 3-phosphate + L-tryptophan zwitterion ⇌ L-serine + (1S,2R)-1-C-(indol-3-yl)glycerol 3-phosphate(2-) in the intracellular. L-serine hydro-lyase [adding 1-C-(indol-3-yl)glycerol 3-phosphate; L-tryptophan and glyceraldehyde-3-phosphate-forming] (EC 4.2.1.20), encoded by CWQ_01475 or CWQ_01480 or MetaCyc_BU277_MONOMER or MetaCyc_BU278_MONOMER.
- L-serine + glyoxylate ⇌ glycine + 3-hydroxypyruvate in the intracellular. L-Serine:glyoxylate aminotransferase (EC 2.6.1.45), encoded by CWQ_01540.
- 2-oxoglutarate + O-phospho-L-serine ⇌ 3-phospho-hydroxypyruvate + L-glutamate in the intracellular. 3-Phosphoserine:2-oxoglutarate aminotransferase (EC 2.6.1.52), encoded by CWQ_01665 or MetaCyc_BU312_MONOMER.
- O-phosphonato-L-homoserine(2-) + H2O ⇌ L-threonine zwitterion + phosphate in the intracellular. O-phospho-L-homoserine phosphate-lyase (adding water;L-threonine-forming) (EC 4.2.3.1, 4.2.99.2), encoded by CWQ_01030 or MetaCyc_BU192_MONOMER.
- NH4(+) + 2-oxobutanoate ⇌ L-threonine zwitterion in the intracellular. L-threonine ammonia-lyase (2-oxobutanoate-forming) (EC 4.3.1.19), encoded by MetaCyc_MONOMER_6058.
- homocysteine zwitterion + betaine ⇌ N,N-dimethylglycine zwitterion + L-methionine zwitterion in the intracellular. Trimethylaminoacetate:L-homosysteine S-methyltransferase (EC 2.1.1.5), encoded by CWQ_00160.